One subsystem of 1196181.4 (emmamglass/PATHGENN), a genome-scale metabolic model of Listeria monocytogenes serotype 1/2a str. 04-5457: 5 reactions and 18 genes.
The model file names no subsystems; reactions are grouped by the subsystem or pathway that their identifiers have in BiGG, VMH, KEGG or MetaCyc, so a group may be only a fragment of its pathway.
The model names genes by KEGG entries, such as sarl:SAP2_04010. These are probably homologs, not this organism's own genes.

1. 5-amino-6-(5-phosphoribitylamino)uracil phosphatase, EC 3.1.3.-, 3.1.3.104
   5-Amino-6--5-phosphoribitylaminouracil + H2O → 4--1-D-Ribitylamino-5-aminouracil + Phosphate  (cytosol)
   Genes: sarl:SAP2_04010 or grc:GI584_04665 or scoh:BZ166_00935 or bht:DIC78_04025 or vhl:BME96_13595 or erm:EYR00_04730 or sxl:SXYLSMQ121_1801 or lwi:UE46_13410 or bthv:CQJ30_07105 or bgy:BGLY_4233 or lmn:LM5578_2465 or bacq:DOE78_13135 or nge:Natgr_0733 or bse:Bsel_1521

2. GTP 7,8-8,9-dihydrolase (diphosphate-forming), EC 3.5.4.25
   3 H2O + GTP → 2,5-Diamino-6-(5'-phosphoribosylamino)-4-pyrimidineone + PPi + Formate + 3 H+  (cytosol)
   Genes: arn:CGK93_10245

3. Fmn Hydrolase, EC 3.1.3.-, 3.1.3.102, 3.1.3.2
   FMN + H2O → Riboflavin + Phosphate + H+  (cytosol)
   Genes: sarl:SAP2_04010 or erm:EYR00_04730 or nge:Natgr_0733

4. ATP:riboflavin 5'-phosphotransferase, EC 2.7.1.26
   ATP + Riboflavin ⇌ ADP + FMN  (cytosol)
   Genes: sbr:SY1_23010 or hmn:HM131_20330 or lmn:LM5578_1468

5. ATP:FMN adenylyltransferase, EC 2.7.7.2
   ATP + FMN → FAD + PPi  (cytosol)
   Genes: sbr:SY1_23010 or hmn:HM131_20330 or lmn:LM5578_1468

Subsystem: Riboflavin metabolism